Novobiocin biosynthesis - Vibrio cholerae O1 2012EL-2176
KEGG pathway vcq00401
Organism: Vibrio cholerae O1 2012EL-2176 (Prokaryotes > Bacteria > other Gammaproteobacteria > Vibrio)
The steps and any description are KEGG's general ones. This genome's genes are matched to them by orthology.
Class: Metabolism > Biosynthesis of other secondary metabolites

Reactions
L-Tyrosine <=> 3-(4-Hydroxyphenyl)pyruvate. L-Tyrosine + 2-Oxoglutarate <=> 3-(4-Hydroxyphenyl)pyruvate + L-Glutamate (R00734, EC 2.6.1.1, 2.6.1.57, 2.6.1.9). Catalysed by aspartate aminotransferase: EN18_00995; histidinol-phosphate aminotransferase: EN18_08990; aromatic-amino-acid transaminase: EN18_09750.
Prephenate => 3-(4-Hydroxyphenyl)pyruvate. Prephenate + NAD+ <=> 3-(4-Hydroxyphenyl)pyruvate + CO2 + NADH + H+ (R01728, EC 1.3.1.12). Catalysed by chorismate mutase / prephenate dehydrogenase: tyrA (EN18_06885).
